Organism: Mus musculus
Category: Metabolite Pathway / Metabolic
Propagated by homology from PW022556

Description:
A triglyceride (TG, triacylglycerol, TAG, or triacylglyceride) is an ester derived from glycerol and three fatty acids. Triglycerides are the main constituents of body fat in humans and other animals, as well as vegetable fat. They are also present in the blood to enable the bidirectional transference of adipose fat and blood glucose from the liver, and are a major component of human skin oils. (Wikipedia) De novo biosynthesis of triglycerides is also known as the phosphatidic acid pathway, and it is mainly associated with the liver and adipose tissue. All membrane-localized enzymes are coloured dark green in the image. First, dihydroxyacetone phosphate (or glycerone phosphate) from glycolysis is used by the cytosolic enzyme glycerol-3-phosphate dehydrogenase [NAD(+)] to synthesize sn-glycerol 3-phosphate. Second, the mitochondrial outer membrane enzyme glycerol-3-phosphate acyltransferase esterifies an acyl-group to the sn-1 position of sn-glycerol 3-phosphate to form 1-acyl-sn-glycerol 3-phosphate (lysophosphatidic acid or LPA). The next three steps are localized to the endoplasmic reticulum membrane. The enzyme 1-acyl-sn-glycerol-3-phosphate acyltransferase converts LPA into phosphatidic acid (1,2-diacyl-sn-glycerol 3-phosphate) by esterifying an acyl-group to the sn-2 position of the glycerol backbone. Next, magnesium-dependent phosphatidate phosphatase catalyzes the conversion of phosphatidic acid into diacylglycerol. Last, the enzyme diacylglycerol O-acyltransferase synthesizes triacylglycerol from diacylglycerol and a fatty acyl-CoA.

Reactions among these elements:
1. Dihydroxyacetone phosphate + NADH => Glycerol 3-phosphate + NAD; enzyme: Glycerol-3-phosphate dehydrogenase [NAD(+)], cytoplasmic (Gpd1)
2. cis-Vaccenoyl-CoA + Glycerol 3-phosphate => Coenzyme A + LysoPA(18:1(11Z)/0:0); enzyme: Glycerol-3-phosphate acyltransferase (Gpam), glycerol-3-phosphate acyltransferase
3. LysoPA(18:1(11Z)/0:0) + Pentadecanoyl-CoA => Coenzyme A + PA(18:1(11Z)/15:0); enzyme: 1-Acyl-sn-glycerol-3-phosphate acyltransferase
4. PA(18:1(11Z)/15:0) + Water => DG(18:1(11Z)/15:0/0:0) + Phosphate; enzyme: Phosphatidate phosphatase
5. DG(18:1(11Z)/15:0/0:0) + Oleoyl-CoA => TG(18:1(11Z)/15:0/18:1(9Z)) + Coenzyme A; enzyme: Diacylglycerol O-acyltransferase

Proteins:
Glycerol-3-phosphate dehydrogenase [NAD(+)], cytoplasmic (Gpd1, P13707); Glycerol-3-phosphate dehydrogenase [NAD(+)], cytoplasmic (Gpd1, Q5DTS5); Glycerol-3-phosphate acyltransferase; 1-acyl-sn-glycerol-3-phosphate acyltransferase

Genes in the diagram:
Gpam, Agpat1, Lpin1, Dgat1

Metabolites:
cis-Vaccenoyl-CoA; Coenzyme A; DG(18:1(11Z)/15:0/0:0); Dihydroxyacetone phosphate; Glycerol 3-phosphate; Hydrogen Ion; LysoPA(18:1(11Z)/0:0); NAD; NADH; Oleoyl-CoA; PA(18:1(11Z)/15:0); Pentadecanoyl-CoA; Phosphate; TG(18:1(11Z)/15:0/18:1(9Z)); Water

References:
PMID 3027100, PMID 3755721, PMID 3015943, PMID 1721057, PMID 16682971, PMID 16141072, PMID 9299423, PMID 14656967, PMID 15367102, PMID 11792863, PMID 11138012, PMID 9789033

Pathway: De Novo Triacylglycerol Biosynthesis TG(18:1(11Z)/15:0/18:1(9Z)) (SMP0135543, PW137211)